Generated from BioCyc Pathway/Genome Database (eriwitt/SBMLComp): adenosylcobalamin biosynthesis II (aerobic)
Organism: an organism or community that the file does not name
11 reactions and 12 genes.
The model file names no subsystems; reactions are grouped by the subsystem or pathway that their identifiers have in BiGG, VMH, KEGG or MetaCyc, so a group may be only a fragment of its pathway.

reaction | equation | compartment | EC | gene rule | PMID
GSAAMINOTRANS-RXN: (S)-4-Amino-5-oxopentanoate 4,5-aminomutase | (S)-4-amino-5-oxopentanoate ⇌ 5-aminolevulinate | CCO-CYTOSOL | 5.4.3.8 | SFUM_RS08310 | -
PORPHOBILSYNTH-RXN: 5-Aminolevulinate hydro-lyase(adding 5-aminolevulinate and | 2 5-aminolevulinate ⇌ H+ + 2 H2O + porphobilinogen | CCO-CYTOSOL | 4.2.1.24 | SFUM_RS15835 | -
OHMETHYLBILANESYN-RXN: Porphobilinogen ammonia-lyase (polymerizing) | H2O + 4 porphobilinogen ⇌ 4 ammonium + preuroporphyrinogen | CCO-CYTOSOL | 2.5.1.61 | SFUM_RS16560 | -
GLUTRNAREDUCT-RXN | (S)-4-amino-5-oxopentanoate + NADP+ + a tRNAglu ⇌ an L-glutamyl-[tRNAGlu] + NADPH + H+ | CCO-CYTOSOL | 1.2.1.70 | SFUM_RS08225 | -
R344-RXN: ATP:cob(I)yrinic acid-a,c-diamide Cobeta-adenosyltransferase | ATP + cob(I)yrinate a,c-diamide → adenosyl-cobyrinate a,c-diamide + PPPi | CCO-CYTOSOL | 2.5.1.17 | (SFUM_RS13835) or (SFUM_RS09095) or (SFUM_RS05405) | -
R345-RXN: adenosylcobyric acid synthase (glutamine-hydrolysing) | adenosyl-cobyrinate a,c-diamide + 4 L-glutamine + 4 ATP + 4 H2O → 4 H+ + 4 L-glutamate + adenosylcobyrate + 4 ADP + 4 phosphate | CCO-CYTOSOL | 6.3.5.10 | SFUM_RS08985 | -
R341-RXN: rxn06887 | hydrogenobyrinate + 2 L-glutamine + 2 ATP + 2 H2O → 2 H+ + 2 L-glutamate + hydrogenobyrinate a,c-diamide + 2 ADP + 2 phosphate | CCO-CYTOSOL | 6.3.5.9 | SFUM_RS07190 | -
R342-RXN: hydrogenobyrinic-acid-a,c-diamide:cobalt cobalt-ligase (ADP-forming) | hydrogenobyrinate a,c-diamide + Co2+ + ATP + H2O → 3 H+ + cob(II)yrinate a,c-diamide + ADP + phosphate | CCO-CYTOSOL | 6.6.1.2 | SFUM_RS02555 | -
RXN-13824 | S-adenosyl-L-methionine + precorrin-6B + H+ → precorrin-7 + S-adenosyl-L-homocysteine + CO2 | CCO-CYTOSOL | - | SFUM_RS11025 | -
RXN-13826 | S-adenosyl-L-methionine + precorrin-7 → precorrin-8x + S-adenosyl-L-homocysteine + 2 H+ | CCO-CYTOSOL | - | SFUM_RS11025 | -
RIBOFLAVINKIN-RXN: ATP:riboflavin 5'-phosphotransferase | riboflavin + ATP → FMN + ADP + H+ | CCO-CYTOSOL | 2.7.1.26 | SFUM_RS16465 | -